Model Exported from COBRA Toolbox (ankueken/concordant_complexes): light reactions
Organism: Arabidopsis thaliana
5 reactions and 20 genes.

1. photosystem II, EC 1.10.3.9
   4 Photon [unknownCompartment2] + 2 Oxidized plastoquinone [unknownCompartment2] + 2 H2O, water [unknownCompartment2] + 4 H+, proton [unknownCompartment2] => 2 Reduced plastoquinone [unknownCompartment2] + O2, oxygen [unknownCompartment2] + 4 H+, proton [lysosome]

2. ATPase_h, EC 3.6.3.14
   14 H+, proton [lysosome] + 3 Adenosine diphosphate [unknownCompartment2] + 3 Orthophosphate [unknownCompartment2] <=> 3 H2O, water [unknownCompartment2] + 11 H+, proton [unknownCompartment2] + 3 Adenosine triphosphate [unknownCompartment2]
   Genes: gp_G@_FIVE__G__SIX____SIX____ONE____NINE____ZERO__ and gp_G@_ONE__G__TWO____ZERO____ZERO____TWO____ZERO__

3. cytochrom b6f complex, EC 1.10.99.1
   2 H+, proton [unknownCompartment2] + Reduced plastoquinone [unknownCompartment2] + 2 Oxidized plastocyanin [unknownCompartment2] => Oxidized plastoquinone [unknownCompartment2] + 4 H+, proton [lysosome] + 2 Reduced plastocyanin [unknownCompartment2]

4. photosystem I, EC 1.97.1.12
   Photon + Reduced plastocyanin + Oxidized ferredoxin => Oxidized plastocyanin + Reduced ferredoxin  (unknownCompartment2)
   Genes: psaA and psaB and psaC and (gp_G@_FOUR__G02770 or gp_G@_ONE__G03130) and (gp_G@_FOUR__G28750 or gp_G@_TWO__G20260) and gp_G@_ONE__G31330 and gp_G@_ONE__G55670 and (gp_G@_THREE__G16140 or gp_G@_ONE__G52230) and psaI and psaJ and gp_G@_ONE__G30380 and gp_G@_FOUR__G12800 and gp_G@_FIVE__G64040 and gp_G@_ONE__G08380 and gp_G@_TWO__G46820

5. ferredoxin-NADP reductase, EC 1.18.1.2
   H+, proton + 2 Reduced ferredoxin + Nicotinamide adenine dinucleotide phosphate => 2 Oxidized ferredoxin + Nicotinamide adenine dinucleotide phosphate - reduced  (unknownCompartment2)
   Genes: gp_G@_FIVE__G__SIX____SIX____ONE____NINE____ZERO__ and gp_G@_ONE__G__TWO____ZERO____ZERO____TWO____ZERO__

Genes: psaA, psaB, psaC, gp_G@_FOUR__G02770, gp_G@_ONE__G03130, gp_G@_FOUR__G28750, gp_G@_TWO__G20260, gp_G@_ONE__G31330, gp_G@_ONE__G55670, gp_G@_THREE__G16140, gp_G@_ONE__G52230, psaI, psaJ, gp_G@_ONE__G30380, gp_G@_FOUR__G12800, gp_G@_FIVE__G64040, gp_G@_ONE__G08380, gp_G@_TWO__G46820, gp_G@_FIVE__G__SIX____SIX____ONE____NINE____ZERO__, gp_G@_ONE__G__TWO____ZERO____ZERO____TWO____ZERO__